Prevotella_pallens_ATCC_700821 (opencobra/cobratoolbox): Folate metabolism
Organism: Prevotella pallens ATCC 700821
29 reactions and 21 genes.

- chorismate + L-glutamine → L-glutamate(1-) + 4-amino-4-deoxychorismate in the cytosol. 4-amino-4-deoxychorismate synthase (EC 2.6.1.85), encoded by 997353.4.peg.1210 or 997353.4.peg.1411.
- 4-amino-4-deoxychorismate → H+ + 4-Aminobenzoate + pyruvate in the cytosol. 4-aminobenzoate synthase (EC 4.1.3.38), encoded by 997353.4.peg.1210 or 997353.4.peg.1411.
- 4-Aminobenzoate + 2-Amino-4-hydroxy-6-hydroxymethyl-7,8-dihydropteridine → H2O + Dihydropteroate in the cytosol. dihydropteroate synthase, encoded by g.28900.CDS.407.
- L-glutamate(1-) + ATP + Dihydropteroate → H+ + ADP + phosphate + 7,8-Dihydrofolate in the cytosol. dihydrofolate synthase (EC 6.3.2.12, 6.3.2.17), encoded by 997353.4.peg.1034.
- NADP+ + 7,8-Dihydrofolate ⇌ NADPH + Folate in the cytosol. dihydrofolate reductase, encoded by g.28900.CDS.1469.
- H+ + NADPH + 7,8-Dihydrofolate ⇌ NADP+ + 5,6,7,8-Tetrahydrofolate in the cytosol. dihydrofolate reductase (EC 1.5.1.3), encoded by 997353.4.peg.1204.
- 4 L-glutamate(1-) + ATP + 5,6,7,8-Tetrahydrofolate → 3 H2O + H+ + ADP + phosphate + pentaglutamyl folate (THF) in the cytosol. folylpolyglutamate synthetase, encoded by 997353.4.peg.1034.
- L-glutamate(1-) + ATP + 5,6,7,8-Tetrahydrofolate → H+ + ADP + phosphate + Tetrahydrofolyl-[Glu](2) in the cytosol. TetrahydrofolateL-glutamate gamma-ligase (ADP-forming) (EC 6.3.2.17), encoded by g.28900.CDS.1634 and g.28900.CDS.1634.
- ATP + 5,6,7,8-Tetrahydrofolate + Formate → ADP + phosphate + 10-Formyltetrahydrofolate in the cytosol. Formate-tetrahydrofolate ligase, encoded by g.28900.CDS.909.
- 4 L-glutamate(1-) + ATP + 10-Formyltetrahydrofolate → 3 H2O + H+ + ADP + phosphate + 10-formyltetrahydrofolate-[Glu](5) in the cytosol. folylpolyglutamate synthetase (10fthf), encoded by g.28900.CDS.1634 and g.28900.CDS.1634.
- H2O + 5,10-Methenyltetrahydrofolate ⇌ H+ + 10-Formyltetrahydrofolate in the cytosol. methenyltetrahydrofolate cyclohydrolase (EC 1.5.1.15, 3.5.4.9), encoded by g.28900.CDS.909 or (g.28900.CDS.1442 and g.28900.CDS.1442).
- L-glutamate(1-) + 5-Formiminotetrahydrofolate ⇌ H+ + 5,6,7,8-Tetrahydrofolate + N-Formimidoyl-L-glutamate in the cytosol. Glutamate formiminotransferase (EC 2.1.2.5) @ Glutamate formyltransferase, encoded by g.28900.CDS.711 or g.28900.CDS.1069.
- NAD+ + 5,6,7,8-Tetrahydrofolate + Glycine → Ammonium + NADH + CO2 + 5,10-Methylenetetrahydrofolate in the cytosol. Glycine Cleavage System (EC 1.4.4.2, 1.8.1.4, 2.1.2.10), encoded by g.28900.CDS.1736.
- NADP+ + 5,10-Methylenetetrahydrofolate ⇌ NADPH + 5,10-Methenyltetrahydrofolate in the cytosol. methylenetetrahydrofolate dehydrogenase (NADP) (EC 1.5.1.5), encoded by g.28900.CDS.1442 and g.28900.CDS.1442.
- H+ + 5-formyltetrahydrofolate(2-) ⇌ H2O + 5,10-Methenyltetrahydrofolate in the cytosol. aminomethyltransferase, encoded by g.28900.CDS.1736.
- NAD+ + 5-Methyltetrahydrofolate ⇌ 2 H+ + NADH + 5,10-Methylenetetrahydrofolate in the cytosol. 5-methyltetrahydrofolate:NAD+ oxidoreductase One carbon pool by folate / Methane metabolism EC:1.5.1.20, encoded by unknown gene.
- 4-Aminobenzoate + 6-hydroxymethyl-dihydropterin pyrophosphate → Diphosphate + Dihydropteroate in the cytosol. dihydropteroate synthase (EC 2.5.1.15), encoded by 997353.4.peg.168.
- 4-Aminobenzoate + 2-Amino-4-hydroxy-6-hydroxymethyl-7,8-dihydropteridine diphosphate → Diphosphate + Dihydropteroate in the cytosol. dihydropteroate synthase (EC 2.5.1.15), encoded by g.28900.CDS.407.
- 3 H2O + 7,8-dihydroneopterin 3'-triphosphate(4-) → 2 H+ + 3 phosphate + Dihydroneopterin in the cytosol. alkaline phosphatase (Dihydroneopterin) (EC 3.1.3.1), encoded by g.28900.CDS.2012.
- Dihydroneopterin → glycolaldehyde + 2-Amino-4-hydroxy-6-hydroxymethyl-7,8-dihydropteridine in the cytosol. dihydroneopterin aldolase, encoded by g.28900.CDS.1630.
- ATP + 2-Amino-4-hydroxy-6-hydroxymethyl-7,8-dihydropteridine → H+ + AMP + 2-Amino-4-hydroxy-6-hydroxymethyl-7,8-dihydropteridine diphosphate in the cytosol. 2-amino-4-hydroxy-6-hydroxymethyldihydropteridine diphosphokinase, encoded by g.28900.CDS.12.
- Dihydroneopterin → glycolaldehyde + 6-hydroxymethyl dihydropterin in the cytosol. dihydroneopterin aldolase, encoded by 997353.4.peg.1530.
- ATP + 6-hydroxymethyl dihydropterin → H+ + AMP + 6-hydroxymethyl-dihydropterin pyrophosphate in the cytosol. 6-hydroxymethyl-dihydropterin pyrophosphokinase (EC 2.7.6.3), encoded by 997353.4.peg.849.
- H2O + NADP+ + meso-2,6-Diaminoheptanedioate ⇌ H+ + Ammonium + NADPH + L-2-Amino-6-oxopimelate in the cytosol. Meso-diaminopimelate D-dehydrogenase, encoded by g.28900.CDS.1646.
- ATP + 5-formyltetrahydrofolate(2-) → ADP + phosphate + 5,10-Methenyltetrahydrofolate in the cytosol. 5-formethyltetrahydrofolate cyclo-ligase (EC 6.3.3.2), encoded by g.28900.CDS.664.
- H2O + GTP → Formamidopyrimidine nucleoside triphosphate in the cytosol. GTP 7,8-8,9-dihydrolase Folate biosynthesis EC:3.5.4.16, encoded by g.28900.CDS.992.
- H2O + Formamidopyrimidine nucleoside triphosphate → H+ + Formate + 2,5-Diaminopyrimidine nucleoside triphosphate in the cytosol. Formamidopyrimidine nucleoside triphosphate 7,8-8,9-dihydrolase Folate biosynthesis EC:3.5.4.16, encoded by g.28900.CDS.992.
- 2,5-Diaminopyrimidine nucleoside triphosphate → 2,5-Diamino-6-(5-triphosphoryl-3,4-trihydroxy-2-oxopentyl)- amino-4-oxopyrimidine in the cytosol. GTP 7,8-8,9-dihydrolase Folate biosynthesis EC:3.5.4.16, encoded by g.28900.CDS.992.
- H2O + 7,8-dihydroneopterin 3'-triphosphate(4-) → 2,5-Diamino-6-(5-triphosphoryl-3,4-trihydroxy-2-oxopentyl)- amino-4-oxopyrimidine in the cytosol. 2-Amino-4-hydroxy-6-(erythro-1,2,3-trihydroxypropyl) dihydropteridine triphosphate 7,8-8,9-dihydrolase Folate biosynthesis EC:3.5.4.16, encoded by g.28900.CDS.992.

Genes: 997353.4.peg.1210, 997353.4.peg.1411, g.28900.CDS.2012, g.28900.CDS.1646, g.28900.CDS.1469, 997353.4.peg.1204, 997353.4.peg.1034, g.28900.CDS.1630, 997353.4.peg.1530, g.28900.CDS.407, 997353.4.peg.168, g.28900.CDS.1736, g.28900.CDS.1634, g.28900.CDS.664, g.28900.CDS.909, g.28900.CDS.711, g.28900.CDS.1069, g.28900.CDS.12, 997353.4.peg.849, g.28900.CDS.1442, g.28900.CDS.992